One subsystem of Novosphingobium aricivorans DSM 12444 (complicatedZ/CGP), a genome-scale metabolic model of Novosphingobium aromaticivorans DSM 12444: 9 reactions and 14 genes.

- Acetyl-CoA + Butanoyl-CoA <-> 3-Oxohexanoyl-CoA + Coenzyme A in the cytosol. acetyl-CoA C-acyltransferase (butanoyl-CoA) (r) (EC 2.3.1.16), encoded by (SARO_RS06110 or SARO_RS11820 or SARO_RS05335 or SARO_RS11610 or SARO_RS04340 or SARO_RS19705 or SARO_RS04040) or (SARO_RS04040 or SARO_RS11610 or SARO_RS11820 or SARO_RS12600 or SARO_RS19705 or SARO_RS04340 or SARO_RS06110 or SARO_RS05335 or SARO_RS20000 or SARO_RS18655).
- Acetyl-CoA + Hexanoyl-CoA (n-C6:0CoA) <-> 3-Oxooctanoyl-CoA + Coenzyme A in the cytosol. acetyl-CoA C-acyltransferase (hexanoyl-CoA) (r) (EC 2.3.1.16), encoded by SARO_RS05335 or SARO_RS11820 or SARO_RS06110 or SARO_RS04040 or SARO_RS19705 or SARO_RS04340 or SARO_RS11610.
- Acetyl-CoA + Octanoyl-CoA (n-C8:0CoA) <-> 3-Oxodecanoyl-CoA + Coenzyme A in the cytosol. acetyl-CoA C-acyltransferase (octanoyl-CoA) (r) (EC 2.3.1.16), encoded by SARO_RS05335 or SARO_RS06110 or SARO_RS11820 or SARO_RS04340 or SARO_RS11610 or SARO_RS04040 or SARO_RS19705.
- Acetyl-CoA + Decanoyl-CoA (n-C10:0CoA) <-> 3-Oxododecanoyl-CoA + Coenzyme A in the cytosol. acetyl-CoA C-acyltransferase (decanoyl-CoA) (r) (EC 2.3.1.16), encoded by SARO_RS04040 or SARO_RS19705 or SARO_RS11610 or SARO_RS04340 or SARO_RS05335 or SARO_RS11820 or SARO_RS06110.
- Acetyl-CoA + Dodecanoyl-CoA (n-C12:0CoA) <-> 3-Oxotetradecanoyl-CoA + Coenzyme A in the cytosol. acetyl-CoA C-acyltransferase (dodecanoyl-CoA) (r) (EC 2.3.1.16), encoded by SARO_RS06110 or SARO_RS11820 or SARO_RS05335 or SARO_RS04340 or SARO_RS11610 or SARO_RS19705 or SARO_RS04040.
- Acetyl-CoA + Tetradecanoyl-CoA (n-C14:0CoA) <-> 3-oxopalmitoyl-CoA(4-) + Coenzyme A in the cytosol. acetyl-CoA C-acyltransferase (tetradecanoyl-CoA) (r) (EC 2.3.1.16), encoded by SARO_RS06110 or SARO_RS11820 or SARO_RS05335 or SARO_RS11610 or SARO_RS04340 or SARO_RS19705 or SARO_RS04040.
- Acetyl-CoA + ATP + Bicarbonate -> ADP + proton + Malonyl-CoA + hydrogenphosphate in the cytosol. Acetyl Coenzyme A Carboxylase (EC 6.4.1.2), encoded by SARO_RS09320.
- acyl carrier protein + Malonyl-CoA <-> Coenzyme A + Malonyl-[acyl-carrier protein] in the cytosol. Malonyl Coenzyme A-Acp Transacylase (EC 2.3.1.85), encoded by SARO_RS07155.
- acyl carrier protein + Acetyl-CoA <-> Acetyl-ACP + Coenzyme A in the cytosol. Acetyl Coenzyme A Acp Transacylase (EC 2.3.1.38), encoded by SARO_RS06705 and SARO_RS11905.

Subsystem: Fatty acid oxidation